Alanine, aspartate and glutamate metabolism in Methylobacterium extorquens (strain CM4 / NCIMB 13688)
Subsystem of Path2Models BMID000000140590, a genome-scale metabolic model of Methylobacterium extorquens (strain CM4 / NCIMB 13688). It holds 30 reactions and 30 genes.
The model assigns no subsystems; reactions are grouped by the KEGG pathway of their KEGG reaction, so a group may be only a fragment of its pathway. Arrows are two-way because the pipeline did not curate directions.

reaction | equation | compartment | EC | gene rule | PMID
5-phosphoribosylamine:diphosphate phospho-alpha-D-ribosyltransferase (glutamate-amidating) | H2O + L-glutamine zwitterion + 5-phosphoribosyl diphosphate ⇌ diphosphate(3-) + 5-phosphonato-D-ribosylaminium(1-) + L-glutamate | intracellular | 2.4.2.14 | Mchl_4300 | -
hydrogen-carbonate:L-glutamine amido-ligase (ADP-forming, carbamate-phosphorylating) | H2O + 2 ATP + L-glutamine zwitterion + bicarbonate ⇌ 2 H(+) + carbamoyl phosphate(2-) + 2 ADP + L-glutamate + phosphate | intracellular | 6.3.5.5 | Mchl_0626 or Mchl_1217 | -
carbamoyl-phosphate:L-aspartate carbamoyltransferase | H(+) + N-carbamoyl-L-aspartate(2-) + phosphate ⇌ carbamoyl phosphate(2-) + L-aspartate(1-) | intracellular | 2.1.3.2 | Mchl_3635 | -
IMP:L-aspartate ligase (GDP-forming) | H(+) + IMP(2-) + L-aspartate(1-) + GTP ⇌ 2 H(+) + GDP(2-) + N(6)-(1,2-dicarboxylatoethyl)-AMP(4-) + phosphate | intracellular | 6.3.4.4 | Mchl_0962 | -
N6-(1,2-dicarboxyethyl)AMP AMP-lyase (fumarate-forming) | AMP + fumarate(2-) ⇌ N(6)-(1,2-dicarboxylatoethyl)-AMP(4-) | intracellular | 4.3.2.2 | Mchl_0959 | -
L-aspartate:L-glutamine amido-ligase (AMP-forming) | H2O + ATP + L-glutamine zwitterion + L-aspartate(1-) ⇌ H(+) + diphosphate(3-) + AMP + L-asparagine zwitterion + L-glutamate | intracellular | 6.3.5.4 | Mchl_5353 or Mchl_0860 or Mchl_4698 or Mchl_3590 or Mchl_3591 | -
L-Asparagine amidohydrolase | NH4(+) + L-aspartate(1-) ⇌ L-asparagine zwitterion + H2O | intracellular | 3.5.1.1, 3.5.1.38, 3.5.5.4 | Mchl_0860 or Mchl_4698 or Mchl_5353 | -
L-aspartate:ammonia ligase (AMP-forming) | H(+) + diphosphate(3-) + AMP + L-asparagine zwitterion ⇌ NH4(+) + ATP + L-aspartate(1-) | intracellular | 6.3.1.1, 6.3.5.4 | Mchl_0860 or Mchl_4698 or Mchl_5353 | -
L-Aspartic acid:oxygen oxidoreductase (deaminating) | H2O + dioxygen + L-aspartate(1-) ⇌ NH4(+) + hydrogen peroxide + oxaloacetate | intracellular | 1.4.3.15, 1.4.3.16, 1.4.3.2 | Mchl_2871 | -
L-Aspartate ammonia-lyase | NH4(+) + fumarate(2-) ⇌ L-aspartate(1-) | intracellular | 3.5.1.38, 4.3.1.1 | Mchl_4326 | -
L-Aspartate:2-oxoglutarate aminotransferase | oxaloacetate + L-glutamate ⇌ 2-oxoglutarate + L-aspartate(1-) | intracellular | 2.6.1.1 | Mchl_2344 | -
L-Glutamate:NADP+ oxidoreductase (transaminating) | H(+) + 2-oxoglutarate + L-glutamine zwitterion + NADPH ⇌ NADP(+) + 2 L-glutamate | intracellular | 1.4.1.13 | Mchl_3590 or Mchl_3591 or Mchl_2344 or Mchl_5459 or Mchl_5353 | -
L-glutamate:NAD+ oxidoreductase (transaminating) | H(+) + NADH(2-) + 2-oxoglutarate + L-glutamine zwitterion ⇌ NAD(+) + 2 L-glutamate | intracellular | 1.4.1.14 | Mchl_3590 or Mchl_3591 or Mchl_2344 or Mchl_5459 or Mchl_5353 | -
L-Glutamate:NADP+ oxidoreductase (deaminating) | H2O + NADP(+) + L-glutamate ⇌ H(+) + NH4(+) + 2-oxoglutarate + NADPH | intracellular | 1.4.1.13, 1.4.1.2, 1.4.1.3, 1.4.1.4 | Mchl_5459 or Mchl_2344 or Mchl_3590 or Mchl_3591 | -
L-glutamate:NAD+ oxidoreductase (deaminating) | H2O + NAD(+) + L-glutamate ⇌ H(+) + NADH(2-) + NH4(+) + 2-oxoglutarate | intracellular | 1.4.1.2, 1.4.1.3, 1.4.1.4 | Mchl_5459 or Mchl_2344 or Mchl_3590 or Mchl_3591 | -
4-aminobutanoate:2-oxoglutarate aminotransferase | 4-oxobutanoate + L-glutamate ⇌ 4-aminobutanoate + 2-oxoglutarate | intracellular | 2.6.1.19 | Mchl_3134 | -
4-aminobutyrate transaminase (pyruvate dependent) | 4-oxobutanoate + L-alanine zwitterion ⇌ 4-aminobutanoate + pyruvate | intracellular | 2.6.1.-, 2.6.1.96 | Mchl_3134 | -
L-Alanine:glyoxylate aminotransferase | pyruvate + glycine ⇌ L-alanine zwitterion + glyoxylate | intracellular | 2.6.1.44 | Mchl_2131 or Mchl_4570 | -
L-Alanine:2-oxoglutarate aminotransferase | pyruvate + L-glutamate ⇌ 2-oxoglutarate + L-alanine zwitterion | intracellular | 2.6.1.2 | Mchl_2131 or Mchl_4570 or Mchl_2344 | -
L-Alanine:NAD+ oxidoreductase (deaminating) | H2O + L-alanine zwitterion + NAD(+) ⇌ H(+) + NADH(2-) + NH4(+) + pyruvate | intracellular | 1.4.1.1 | Mchl_2131 or Mchl_4570 | -
Succinate-semialdehyde:NAD+ oxidoreductase | 2 H(+) + NADH(2-) + succinate(2-) ⇌ 4-oxobutanoate + H2O + NAD(+) | intracellular | 1.2.1.16, 1.2.1.24 | Mchl_4576 | -
(S)-1-pyrroline-5-carboxylate:NAD+ oxidoreductase | 2 H2O + (S)-1-pyrroline-5-carboxylate + NAD(+) ⇌ H(+) + NADH(2-) + L-glutamate | intracellular | 1.5.1.-, 1.5.1.12 | Mchl_0364 | -
L-Glutamate:ammonia ligase (ADP-forming) | H(+) + L-glutamine zwitterion + ADP + phosphate ⇌ NH4(+) + ATP + L-glutamate | intracellular | 6.3.1.2 | Mchl_1941 or Mchl_2653 or Mchl_2654 or Mchl_4021 or Mchl_2652 | -
L-Glutamine amidohydrolase | H2O + L-glutamine zwitterion ⇌ NH4(+) + L-glutamate | intracellular | 1.4.1.13, 1.4.7.1, 3.5.1.2, 3.5.1.38, 4.3.3.6, 6.3.5.4, 6.3.5.5 | Mchl_2652 or Mchl_1941 or Mchl_2653 or Mchl_2654 or Mchl_4021 | -
(S)-1-pyrroline-5-carboxylate:NADP+ oxidoreductase | 2 H2O + (S)-1-pyrroline-5-carboxylate + NADP(+) ⇌ H(+) + NADPH + L-glutamate | intracellular | 1.5.1.12 | Mchl_0364 | -
L-glutamine:D-fructose-6-phosphate isomerase (deaminating) | L-glutamine zwitterion + beta-D-fructofuranose 6-phosphate(2-) ⇌ 2-ammonio-2-deoxy-D-glucopyranose 6-phosphate(1-) + L-glutamate | intracellular | 2.6.1.16 | Mchl_4526 or Mchl_4695 or Mchl_2492 | -
Succinate-semialdehyde:NADP+ oxidoreductase | 2 H(+) + succinate(2-) + NADPH ⇌ 4-oxobutanoate + H2O + NADP(+) | intracellular | 1.2.1.16, 1.2.1.79 | Mchl_4576 | -
L-alanine:oxaloacetate aminotransferase | pyruvate + L-aspartate(1-) ⇌ L-alanine zwitterion + oxaloacetate | intracellular | 2.6.1.12 | Mchl_2131 or Mchl_4570 | -
L-Citrulline:L-aspartate ligase (AMP-forming) | H(+) + diphosphate(3-) + AMP + (N(omega)-L-arginino)succinate(1-) ⇌ L-citrulline zwitterion + ATP + L-aspartate(1-) | intracellular | 6.3.4.5 | Mchl_2568 | -
2-(Nomega-L-arginino)succinate arginine-lyase (fumarate-forming) | L-argininium(1+) + fumarate(2-) ⇌ (N(omega)-L-arginino)succinate(1-) | intracellular | 4.3.2.1 | Mchl_3612 | -